Organism: Saccharomyces cerevisiae
Category: Metabolic

## Summary
The biosynthesis of cardiolipin (CL) begins in the endoplasmic reticulum. Glycerone phosphate interacts with an NADPH resulting in the release of NADP and glycerol 3-phosphate. Glycerol 3-phosphate reacts with glycerol-3-phosphate O-acyltransferase resulting in the release of 1-acyl-sn-glycerol 3-phosphate (lysophosphatidic acid or LysoPA). The resulting compound reacts with an acyl-CoA via lysophosphatidate acyltransferase, resulting in the release of a phosphatidic acid (PA or 1,2-diacyl-sn-glycerol 3-phosphate). Phosphatidic acid is transported to the mitochondrial outer membrane. Once in, it gets transported into the mitochondrial inner membrane. The phosphatidic acid reacts with cytidine triphosphate through a phosphatidate cytidyltransferase resulting in the release of a CDP-diacylglycerol (CDP-DG). The resulting compound reacts with a glycerol 3-phosphate through a CDP-diacylglycerol-glycerol-3-phosphate 3-phosphatidyltransferase resulting in the release of cytidine monophosphate and phosphatidylglycerophosphate (PGP). PGP reacts with phosphatidylglycerophosphatase GEP4 resulting in the release of phosphatidylglycerol (PG). PG reacts with a CDP-DG through a cardiolipin synthase resulting in the release of CL and cytidine monophosphate. Cardiolipin remodelling begins with the removal of an acyl chain to form 1-monolysocardiolipin (1-MLCL) via the lipase Cld1p. This is followed by the enzyme Taz1p transferring an acyl chain from a phospholipid (e.g. phosphatidylcholine) to reform cardiolipin.

## Proteins
Glycerol-3-phosphate O-acyltransferase 2 (GPT2, P36148); Glycerol-3-phosphate O-acyltransferase 1 (SCT1, P32784); acyl-CoA:lyso-phospholipid acyltransferase (ALE1, Q08548); Probable 1-acyl-sn-glycerol-3-phosphate acyltransferase (SLC1, P33333); Lipase 4 (TGL4, P36165); Lysophosphatidic acid:oleoyl-CoA acyltransferase 1 (LOA1, Q06508); Lipase 5 (TGL5, Q12043); CDP-diacylglycerol--glycerol-3-phosphate 3-phosphatidyltransferase (PGS1, P25578); Phosphatidate cytidylyltransferase, mitochondrial (TAM41, P53230); Phosphatidylglycerophosphatase GEP4, mitochondrial (GEP4, P38812); Protein UPS1, mitochondrial (UPS1, Q05776); Mitochondrial distribution and morphology protein 34 (MDM34, P53083); Phosphatidate cytidylyltransferase (CDS1, P38221); Mitochondrial distribution and morphology protein 35 (MDM35, O60200); Maintenance of mitochondrial morphology protein 1 (MMM1, P41800); Mitochondrial distribution and morphology protein 10 (MDM10, P18409); Mitochondrial distribution and morphology protein 12 (MDM12, Q92328); Cardiolipin synthase (CMP-forming) (CRD1, Q07560); lipase Cldp1 (CENPK1137D_3078, N1P9W4); transacylase Taz1p (CENPK1137D_1833, N1NWI7)

## Metabolites
(2E)-Hexadecenoyl-CoA; 1-MLCL(0:0/16:0/16:0/16:0); 1-palmitoylglycerol 3-phosphate; 2-MLCL(16:0/16:0/16:0/0:0); CDP-DG(12:0/16:1(11Z)); CDP-DG(20:1(11Z)/22:0); CL(12:0/16:1(11Z)/20:1(11Z)/22:0); Coenzyme A; Cytidine monophosphate; Cytidine triphosphate; Glycerol 3-phosphate; Glycerone phosphate; Hydrogen Ion; NADP; NADPH; PA(12:0/16:1(11Z)); PG(16:0/16:0); PGP(16:0/16:0); Palmityl-CoA; Phosphate; Pyrophosphate; Water

## Reactions
1. Hydrogen Ion + Glycerone phosphate + NADPH => NADP + Glycerol 3-phosphate
2. (2E)-Hexadecenoyl-CoA + Glycerol 3-phosphate => Coenzyme A + 1-palmitoylglycerol 3-phosphate; catalyst: Glycerol-3-phosphate O-acyltransferase (GPT2, SCT1)
3. Palmityl-CoA + 1-palmitoylglycerol 3-phosphate => Coenzyme A + PA(12:0/16:1(11Z)); catalyst: oleoyl-CoA: lysophosphatidate acyltransferase (LOA1, ALE1, TGL4, SLC1, TGL5)
4. Transport: PA(12:0/16:1(11Z)) [Mitochondrial Outer Membrane] => PA(12:0/16:1(11Z)) [Inner Membrane]; transporter: Ups1/Mdm35p heterodimer (UPS1, MDM35)
5. Transport: PA(12:0/16:1(11Z)) [Endoplasmic Reticulum] => PA(12:0/16:1(11Z)) [Mitochondrial Outer Membrane]; transporter: ERMES COMPLEX (MMM1, MDM12, MDM10, MDM34)
6. Cytidine triphosphate + Hydrogen Ion + PA(12:0/16:1(11Z)) => Pyrophosphate + CDP-DG(12:0/16:1(11Z)); catalyst: Phosphatidate cytidylyltransferase (CDS1, TAM41); EC 2.7.7.41
7. Glycerol 3-phosphate + CDP-DG(12:0/16:1(11Z)) => Cytidine monophosphate + PGP(16:0/16:0) + Hydrogen Ion; catalyst: CDP-diacylglycerol--glycerol-3-phosphate 3-phosphatidyltransferase (PGS1); EC 2.7.8.5
8. Water + PGP(16:0/16:0) => PG(16:0/16:0) + Phosphate; catalyst: Phosphatidylglycerophosphatase GEP4, mitochondrial (GEP4); EC 3.1.3.27
9. PG(16:0/16:0) + CDP-DG(20:1(11Z)/22:0) => Cytidine monophosphate + Hydrogen Ion + CL(12:0/16:1(11Z)/20:1(11Z)/22:0); catalyst: Cardiolipin synthase (CMP-forming) (CRD1); EC 2.7.8.41
10. CL(12:0/16:1(11Z)/20:1(11Z)/22:0) => CL(12:0/16:1(11Z)/20:1(11Z)/22:0) (the change is not specified)
11. CL(12:0/16:1(11Z)/20:1(11Z)/22:0) => 1-MLCL(0:0/16:0/16:0/16:0); catalyst: lipase Cldp1 (CENPK1137D_3078)
12. 1-MLCL(0:0/16:0/16:0/16:0) => 2-MLCL(16:0/16:0/16:0/0:0)
13. 2-MLCL(16:0/16:0/16:0/0:0) => 2-MLCL(16:0/16:0/16:0/0:0) (the change is not specified)
14. 2-MLCL(16:0/16:0/16:0/0:0) => CL(12:0/16:1(11Z)/20:1(11Z)/22:0); catalyst: transacylase Taz1p (CENPK1137D_1833)

Pathway: Cardiolipin Biosynthesis CL(12:0/16:1(11Z)/20:1(11Z)/22:0) (SMP0006584, PW007382)